Secondary bile acid biosynthesis - Brucella canis HSK A52141
KEGG pathway bsk00121
Organism: Brucella canis HSK A52141 (Prokaryotes > Bacteria > Alphaproteobacteria > Brucella)
Projected from a reference pathway through KEGG orthologs, so not all of it need apply to this organism.
Class: Metabolism > Lipid metabolism

Genes
* BCA52141_I2834: choloylglycine hydrolase family protein [K01442; EC 3.5.1.24]
* BCA52141_I2599: 7-alpha-hydroxysteroid dehydrogenase [K00076; EC 1.1.1.159]
* BCA52141_I2601: 7-alpha-hydroxysteroid dehydrogenase [K00076; EC 1.1.1.159]
